1953021.0 (lanl/friendlyNets): Histidine metabolism
Organism: Selenomonadaceae bacterium UBA2829
10 reactions and 10 genes.
The model file names no subsystems; reactions are grouped by the subsystem or pathway that their identifiers have in BiGG, VMH, KEGG or MetaCyc, so a group may be only a fragment of its pathway.

- 2-Oxoglutarate + L-histidinol-phosphate ⇌ imidazole acetol-phosphate + L-Glutamate in the cytosol. 5-Amino-2-oxopentanoate:2-oxoglutarate aminotransferase (EC 2.6.1.9), encoded by MCR5833891.1.
- ATP + PRPP → Phosphoribosyl-ATP + PPi + H+ in the cytosol. 1-(5-phospho-D-ribosyl)-ATP:diphosphate phospho-alpha-D-ribosyl-transferase (EC 2.4.2.17), encoded by MCR5834548.1.
- H2O + Phosphoribosyl-ATP → PPi + 2 H+ + Phosphoribosyl-AMP in the cytosol. Phosphoribosyl-ATP pyrophosphohydrolase (EC 3.6.1.31), encoded by MCR5834587.1.
- Phosphoribosyl-AMP + H2O ⇌ phosphoribosylformiminoaicar-phosphate in the cytosol. 1-(5-phospho-D-ribosyl)-AMP 1,6-hydrolase (EC 3.5.4.19), encoded by MCR5834587.1.
- H+ + phosphoribosylformiminoaicar-phosphate ⇌ phosphoribulosylformimino-AICAR-phosphate in the cytosol. N-(5'-Phospho-D-ribosylformimino)-5-amino-1- (5''-phospho-D-ribosyl)-4-imidazolecarboxamide ketol-isomerase (EC 5.3.1.16), encoded by MCR5834512.1.
- L-Glutamine + phosphoribulosylformimino-AICAR-phosphate → D-erythro-imidazol-glycerol-phosphate + AICAR + L-Glutamate + 2 H+ in the cytosol. Imidazole-glycerol-3-phosphate synthase (EC 2.4.2.-, 4.1.3.-, 4.3.2.10), encoded by MCR5833726.1 or MCR5834511.1.
- D-erythro-imidazol-glycerol-phosphate → H2O + imidazole acetol-phosphate in the cytosol. D-erythro-1-(Imidazol-4-yl)glycerol 3-phosphate hydro-lyase (EC 4.2.1.19), encoded by MCR5833890.1.
- H2O + L-histidinol-phosphate → L-Histidinol + Phosphate in the cytosol. L-Histidinol-phosphate phosphohydrolase (EC 3.1.3.15), encoded by MCR5834325.1 or MCR5833095.1.
- NAD + L-Histidinol ⇌ L-Histidinal + NADH + H+ in the cytosol. L-Histidinol:NAD+ oxidoreductase (EC 1.1.1.23), encoded by MCR5834813.1.
- H2O + NAD + L-Histidinal → L-Histidine + NADH + 2 H+ in the cytosol. L-Histidinal:NAD+ oxidoreductase (EC 1.1.1.23), encoded by MCR5834813.1.

Genes: MCR5833891.1, MCR5834548.1, MCR5834325.1, MCR5833095.1, MCR5834813.1, MCR5834587.1, MCR5834512.1, MCR5833726.1, MCR5834511.1, MCR5833890.1